Fatty acid synthesis in an organism or community that the file does not name
Subsystem of SRR9206473.asm1 (Gibbons-Lab/2021_microbiome_course_data), a genome-scale metabolic model of an organism or community that the file does not name. It holds 4 reactions and 7 genes.
The model file names no subsystems; reactions are grouped by the subsystem or pathway that their identifiers have in BiGG, VMH, KEGG or MetaCyc, so a group may be only a fragment of its pathway.

reaction | equation | compartment | EC | gene rule | PMID
FASC141ACP: Fatty acid biosynthesis (n-C14:1) | Dodecanoyl-ACP (n-C12:0ACP) + 2 H+ + Malonyl-[acyl-carrier protein] + Nicotinamide adenine dinucleotide phosphate - reduced → Acyl carrier protein + CO2 + H2O + Nicotinamide adenine dinucleotide phosphate + Cis-tetradec-7-enoyl-[acyl-carrier protein] (n-C14:1) | cytosol | - | (k141_1930_21 and k141_2527_1 and k141_2704_3 and k141_2783_25 and k141_2814_25) or (k141_1930_21 and k141_2527_1 and k141_2783_25 and k141_2814_25 and k141_3185_2) | -
KAS13: B-ketoacyl synthetase (octadecanoate) | Acetyl-CoA + 23 H+ + 8 Malonyl CoA + 16 Nicotinamide adenine dinucleotide phosphate - reduced → 8 CO2 + 9 Coenzyme A + 7 H2O + 16 Nicotinamide adenine dinucleotide phosphate + Octadecanoate (n-C18:0) | cytosol | 2.3.1.41 | (k141_1930_21 and k141_2527_1 and k141_3185_2 and k141_3440_3) or (k141_1930_21 and k141_2527_1 and k141_2814_25 and k141_3185_2 and k141_3440_3) | -
KAS17: B-ketoacyl synthetase (n-C18:1) | Acetyl-CoA + 22 H+ + 8 Malonyl CoA + 15 Nicotinamide adenine dinucleotide phosphate - reduced → 8 CO2 + 9 Coenzyme A + 7 H2O + 15 Nicotinamide adenine dinucleotide phosphate + Octadecenoate (n-C18:1) | cytosol | - | (k141_1930_21 and k141_2527_1 and k141_3185_2 and k141_3440_3) or (k141_1930_21 and k141_2527_1 and k141_2814_25 and k141_3185_2 and k141_3440_3) | -
KAS7: B-ketoacyl synthetase (n-C16:1) | Acetyl-CoA + 19 H+ + 7 Malonyl CoA + 13 Nicotinamide adenine dinucleotide phosphate - reduced → 7 CO2 + 8 Coenzyme A + 6 H2O + Hexadecenoate (n-C16:1) + 13 Nicotinamide adenine dinucleotide phosphate | cytosol | - | (k141_1930_21 and k141_2527_1 and k141_3185_2 and k141_3440_3) or (k141_1930_21 and k141_2527_1 and k141_2814_25 and k141_3185_2 and k141_3440_3) | -